SRR9219846.asm1 (Gibbons-Lab/2021_microbiome_course_data): Arginine and proline metabolism
Organism: an organism or community that the file does not name
58 reactions and 53 genes.
The model file names no subsystems; reactions are grouped by the subsystem or pathway that their identifiers have in BiGG, VMH, KEGG or MetaCyc, so a group may be only a fragment of its pathway.

1. Acetylornithine deacetylase (ACODA), EC 3.5.1.14, 3.5.1.16
   N2-Acetyl-L-ornithine + H2O -> Acetate + Ornithine  (cytosol)
   Genes: k141_230_62 or k141_255_81
   Rhea 15941, 15942; KEGG R00669; MetaNetX MNXR95377

2. Ornithine carbamoyltransferase (OCBT), EC 2.1.3.3
   Carbamoyl phosphate + Ornithine <-> L-Citrulline + H+ + Phosphate  (cytosol)
   Genes: k141_203_15
   Rhea 19513, 19514; KEGG R01398; MetaNetX MNXR102137

3. Argininosuccinate synthase (ARGSS), EC 6.3.4.5
   L-Aspartate + ATP + L-Citrulline -> AMP + N(omega)-(L-Arginino)succinate + H+ + Diphosphate  (cytosol)
   Genes: k141_230_65 or k141_279_50
   Rhea 10932, 10933; KEGG R01954; MetaNetX MNXR138060

4. Argininosuccinate lyase (ARGSL), EC 4.3.2.1
   N(omega)-(L-Arginino)succinate <-> L-Arginine + Fumarate  (cytosol)
   Genes: k141_230_65 or k141_279_50
   Rhea 24020, 24021; KEGG R01086; MetaNetX MNXR138059

5. Arginine decarboxylase (ARGDC), EC 4.1.1.19
   L-Arginine + H+ -> Agmatine + CO2  (cytosol)
   Genes: k141_28_32 or k141_37_83
   Rhea 17641, 17642; KEGG R00566; MetaNetX MNXR95940

6. Agmatinase (AGMT), EC 3.5.3.11
   Agmatine + H2O -> Putrescine + Urea  (cytosol)
   Genes: k141_28_34
   Rhea 13929, 13930; KEGG R01157; MetaNetX MNXR95554

7. Putrescine Transaminase (PTRCTA), EC 2.6.1.29, 2.6.1.82
   2-Oxoglutarate + Putrescine -> 4-Aminobutanal + L-Glutamate  (cytosol)
   Genes: k141_47_5 or k141_98_6
   Rhea 23816, 23817; KEGG R01155; MetaNetX MNXR103337

8. Aminobutyraldehyde dehydrogenase (ABUTD), EC 1.2.1.-, 1.2.1.19, 1.2.1.3
   4-Aminobutanal + H2O + NAD+ -> 4-Aminobutanoate + 2 H+ + NADH  (cytosol)
   Genes: k141_244_13 or k141_255_51 or k141_4_33
   Rhea 19105, 19106; KEGG R02549; MetaNetX MNXR95191

9. 4-aminobutyrate transaminase (ABTA), EC 2.6.1.19
   4-Aminobutanoate + 2-Oxoglutarate -> L-Glutamate + Succinic semialdehyde  (cytosol)
   Genes: k141_133_56 or k141_255_53 or k141_47_5
   Rhea 23352, 23353; KEGG R01648; MetaNetX MNXR95186

10. N-acetylglutamate synthase (ACGS), EC 2.3.1.1
   Acetyl-CoA + L-Glutamate -> N-Acetyl-L-glutamate + CoA + H+  (cytosol)
   Genes: k141_246_3 or k141_90_42
   Rhea 24292, 24293; KEGG R00259; MetaNetX MNXR95259

11. Acetylglutamate kinase (ACGK), EC 2.7.2.8
   N-Acetyl-L-glutamate + ATP -> N-Acetyl-L-glutamyl 5-phosphate + ADP  (cytosol)
   Genes: k141_230_64
   Rhea 14629, 14630; KEGG R02649; MetaNetX MNXR95256

12. N-acetyl-g-glutamyl-phosphate reductase (AGPR), EC 1.2.1.38
   N-Acetyl-L-glutamate 5-semialdehyde + NADP+ + Phosphate <-> N-Acetyl-L-glutamyl 5-phosphate + H+ + NADPH  (cytosol)
   Genes: k141_230_63
   Rhea 21588, 21589; KEGG R03443; MetaNetX MNXR95530

13. Acetylornithine transaminase (ACOTA), EC 2.6.1.11
   N2-Acetyl-L-ornithine + 2-Oxoglutarate <-> N-Acetyl-L-glutamate 5-semialdehyde + L-Glutamate  (cytosol)
   Genes: k141_133_56 or k141_255_53 or k141_47_5 or k141_85_22 or k141_98_6
   Rhea 18049, 18050; KEGG R02283; MetaNetX MNXR95388

14. N-acetylornithine deacetylase (NACODA)
   N-Acetyl-L-glutamate 5-semialdehyde + H2O -> Acetate + L-Glutamate 5-semialdehyde  (cytosol)
   Genes: k141_230_62
   Rhea 30503, 30504; MetaNetX MNXR101860

15. L-glutamate 5-semialdehyde dehydratase (spontaneous) (G5SADs)
   L-Glutamate 5-semialdehyde -> 1-Pyrroline-5-carboxylate + H2O + H+  (cytosol)
   Genes: none (spontaneous)
   Rhea 28234, 28235; KEGG R03314; MetaNetX MNXR99897

16. 1-pyrroline-5-carboxylate dehydrogenase (P5CD), EC 1.2.1.88, 1.5.1.12
   1-Pyrroline-5-carboxylate + 2 H2O + NAD+ -> L-Glutamate + H+ + NADH  (cytosol)
   Genes: k141_251_120
   Rhea 16417, 16418; KEGG R00707; MetaNetX MNXR102301

17. Glutamate 5-kinase (GLU5K), EC 2.7.2.11
   ATP + L-Glutamate -> ADP + L-Glutamate 5-phosphate  (cytosol)
   Genes: k141_214_18 or k141_214_19
   Rhea 14877, 14878; KEGG R00239; MetaNetX MNXR100277

18. Glutamate-5-semialdehyde dehydrogenase (G5SD), EC 1.2.1.41
   L-Glutamate 5-phosphate + H+ + NADPH -> L-Glutamate 5-semialdehyde + NADP+ + Phosphate  (cytosol)
   Genes: k141_214_18
   Rhea 19541, 19542; KEGG R03313; MetaNetX MNXR99896

19. Ornithine transaminase (ORNTA), EC 2.6.1.13
   2-Oxoglutarate + Ornithine <-> L-Glutamate 5-semialdehyde + L-Glutamate  (cytosol)
   Genes: k141_133_56 or k141_85_22 or k141_98_6
   Rhea 25160, 25161; KEGG R00667; MetaNetX MNXR102220

20. 2-keto-4-methylthiobutyrate transamination (UNK3), EC 2.6.1.5, 2.6.1.57
   2-keto-4-methylthiobutyrate + L-Glutamate -> 2-Oxoglutarate + L-Methionine  (cytosol)
   Genes: k141_68_19
   Rhea 25796, 25797; KEGG R07396; MetaNetX MNXR95923

21. L erythro 4 Hydroxyglutamate2 oxoglutarate aminotransferase (EHGLAT), EC 2.6.1.23
   2-Oxoglutarate + L erythro 4 Hydroxyglutamate -> 4 Hydroxy 2 oxoglutarate + L-Glutamate  (cytosol)
   Genes: k141_20_20 or k141_222_27 or k141_258_74 or k141_277_43 or k141_4_28 or k141_68_19
   MetaNetX MNXR97908

22. Succinylornithine transaminase (SOTA), EC 2.6.1.81
   2-Oxoglutarate + N2-Succinyl-L-ornithine -> L-Glutamate + N2-Succinyl-L-glutamate 5-semialdehyde  (cytosol)
   Genes: k141_133_56 or k141_85_22
   Rhea 16953, 16954; KEGG R04217; MetaNetX MNXR104477

23. Succinylglutamic semialdehyde dehydrogenase (SGSAD), EC 1.2.1.71
   H2O + NAD+ + N2-Succinyl-L-glutamate 5-semialdehyde -> 2 H+ + NADH + N2-Succinyl-L-glutamate  (cytosol)
   Genes: k141_133_54
   Rhea 10812, 10813; KEGG R05049; MetaNetX MNXR104368

24. Succinylglutamate desuccinylase (SGDS), EC 3.5.1.96
   H2O + N2-Succinyl-L-glutamate -> L-Glutamate + Succinate  (cytosol)
   Genes: k141_133_52
   Rhea 15169, 15170; KEGG R00411; MetaNetX MNXR104362

25. Glutamate 5 semialdehyde dehydrogenase (G5SD2), EC 1.2.1.41
   L-Glutamate 5-phosphate + H+ + NADH -> L-Glutamate 5-semialdehyde + NAD+ + Phosphate  (cytosol)
   Genes: k141_214_18
   MetaNetX MNXR99898

26. Pyrroline-5-carboxylate reductase (P5CR), EC 1.5.1.2
   1-Pyrroline-5-carboxylate + 2 H+ + NADPH -> NADP+ + L-Proline  (cytosol)
   Genes: k141_224_37
   Rhea 14109, 14110; KEGG R01251; MetaNetX MNXR102302

27. Proline dehydrogenase (PROD2), EC 1.5.-.-, 1.5.99.8
   FAD + L-Proline -> 1-Pyrroline-5-carboxylate + FADH2 + H+  (cytosol)
   Genes: k141_251_120
   Rhea 26124, 26125; KEGG R10507; MetaNetX MNXR103187

28. Pyrroline-5-carboxylate reductase(nadh) (P5CRx), EC 1.5.1.2, 1.5.99.8
   1-Pyrroline-5-carboxylate + 2 H+ + NADH -> NAD+ + L-Proline  (cytosol)
   Genes: k141_224_37
   Rhea 14105, 14106; KEGG R01248; MetaNetX MNXR102303

29. Proline dehydrogenase (q8) (PROD3)
   L-Proline + Ubiquinone-8 -> 1-Pyrroline-5-carboxylate + H+ + Ubiquinol-8  (cytosol)
   Genes: k141_251_120

30. PROR
   L-Proline <-> D-Proline + H+  (cytosol)

31. Succinate-semialdehyde dehydrogenase (NAD) (SSALx), EC 1.2.1.16, 1.2.1.24
   H2O + NAD+ + Succinic semialdehyde -> 2 H+ + NADH + Succinate  (cytosol)
   Genes: k141_113_2 or k141_219_27 or k141_34_36 or k141_47_4
   Rhea 13217, 13218; KEGG R00713; MetaNetX MNXR104540

32. Succinate-semialdehyde dehydrogenase (NADP) (SSALy), EC 1.2.1.16, 1.2.1.79
   H2O + NADP+ + Succinic semialdehyde -> 2 H+ + NADPH + Succinate  (cytosol)
   Genes: k141_103_12 or k141_113_2 or k141_34_36 or k141_47_4
   Rhea 13213, 13214; KEGG R00714; MetaNetX MNXR104541

33. Spermidine synthase (SPMS), EC 2.5.1.16
   S-Adenosylmethioninamine + Putrescine -> 5-Methylthioadenosine + H+ + Spermidine  (cytosol)
   Genes: k141_250_16
   Rhea 12721, 12722; KEGG R01920; MetaNetX MNXR95860

34. Methylthioadenosine nucleosidase (MTAN), EC 3.2.2.16, 3.2.2.9
   5-Methylthioadenosine + H2O -> 5-Methylthio-D-ribose + Adenine  (cytosol)
   Genes: k141_29_26
   Rhea 13617, 13618; KEGG R01401; MetaNetX MNXR101744

35. 5-methylthioribose kinase (MTRK), EC 2.7.1.100
   5-Methylthio-D-ribose + ATP -> 5-Methylthio-5-deoxy-D-ribose 1-phosphate + ADP + H+  (cytosol)
   Rhea 22312, 22313; KEGG R04143; MetaNetX MNXR101760

36. 5-methylthioribose-1-phosphate isomerase (MTRI), EC 5.3.1.23
   5-Methylthio-5-deoxy-D-ribose 1-phosphate <-> 5-Methylthio-5-deoxy-D-ribulose 1-phosphate  (cytosol)
   Rhea 19989, 19990; KEGG R04420; MetaNetX MNXR101759

37. 5-Methylthio-5-deoxy-D-ribulose 1-phosphate dehydratase (MDRPD), EC 4.2.1.109
   5-Methylthio-5-deoxy-D-ribulose 1-phosphate -> 2,3-diketo-5-methylthio-1-phosphopentane + H2O  (cytosol)
   Rhea 15549, 15550; KEGG R07392; MetaNetX MNXR125830

38. Glutathionylspermidine synthetase (GSPMDS), EC 6.3.1.8, 6.3.1.9
   ATP + Reduced glutathione + Spermidine -> ADP + Glutathionylspermidine + H+ + Phosphate  (cytosol)
   Genes: k141_121_3
   Rhea 21272, 21273; KEGG R01917; MetaNetX MNXR100438

39. Glutathionylspermidine amidase (GSPMDA), EC 3.5.1.-, 3.5.1.78
   Glutathionylspermidine + H2O -> Reduced glutathione + Spermidine  (cytosol)
   Genes: k141_121_3
   Rhea 17173, 17174; KEGG R01918; MetaNetX MNXR100437

40. Arginine racemase (ARGR)
   L-Arginine <-> D-Arginine  (cytosol)
   Genes: k141_68_20

41. Arginine succinyltransferase (AST), EC 2.3.1.109
   L-Arginine + Succinyl-CoA -> CoA + H+ + N2-Succinyl-L-arginine  (cytosol)
   Genes: k141_133_55
   Rhea 15185, 15186; KEGG R00832; MetaNetX MNXR96115

42. Succinylarginine dihydrolase (SADH), EC 3.5.3.23
   2 H2O + 2 H+ + N2-Succinyl-L-arginine -> CO2 + 2 Ammonium + N2-Succinyl-L-ornithine  (cytosol)
   Genes: k141_133_53
   Rhea 19533, 19534; KEGG R04189; MetaNetX MNXR104239

43. Ornithine carbamoyltransferase  catabolic (OCBT2i)
   L-Citrulline + H+ + Phosphate -> Carbamoyl phosphate + Ornithine  (cytosol)
   Genes: k141_203_15

44. Ornithine Decarboxylase (ORNDC), EC 4.1.1.17
   H+ + Ornithine -> CO2 + Putrescine  (cytosol)
   Genes: k141_238_44 or k141_28_5
   Rhea 22964, 22965; KEGG R00670; MetaNetX MNXR102209

45. Adenosylmethionine decarboxylase (ADMDC), EC 4.1.1.50
   S-Adenosyl-L-methionine + H+ -> S-Adenosylmethioninamine + CO2  (cytosol)
   Genes: k141_250_17
   Rhea 15981, 15982; KEGG R00178; MetaNetX MNXR95455

46. Aminopeptidase (pro-gly) (AMPTASEPG)
   H2O + L-Prolinylglycine -> Glycine + L-Proline  (cytosol)
   Genes: k141_203_9 or k141_20_24 or k141_214_24 or k141_261_2
   Rhea 28799, 28800; MetaNetX MNXR95829

47. Arginine decarboxylase (ARGDCpp), EC 4.1.1.19
   L-Arginine + H+ -> Agmatine + CO2  (periplasm)
   Genes: k141_28_32
   Rhea 17641, 17642; KEGG R00566; MetaNetX MNXR95940

48. Carbamoyl-phosphate synthase (glutamine-hydrolysing) (CBPS), EC 6.3.5.5
   2 ATP + L-Glutamine + H2O + Bicarbonate -> 2 ADP + Carbamoyl phosphate + L-Glutamate + 2 H+ + Phosphate  (cytosol)
   Genes: k141_216_6 or k141_295_78 or k141_295_79 or (k141_295_78 and k141_295_79)
   Rhea 18633, 18634; KEGG R00575; MetaNetX MNXR96485

49. Oxoarginine decarboxylase (OARGDC), EC 4.1.1.75
   2-Oxoarginine + H+ -> CO2 + 4-Guanidinobutanal  (cytosol)
   Rhea 11340, 11341; KEGG R03178; MetaNetX MNXR102132

50. 4 Guanidinobutanoate (GDBTALDH), EC 1.2.1.54
   4-Guanidinobutanal + H2O + NAD+ -> 4 Guanidinobutanoate + 2 H+ + NADH  (cytosol)
   Genes: k141_255_51
   Rhea 14381, 14382; KEGG R03177; MetaNetX MNXR100083

51. 4-Guanidinobutanoate amidinohydrolase (GUDBUTNAH), EC 3.5.3.7
   4 Guanidinobutanoate + H2O -> 4-Aminobutanoate + Urea  (cytosol)
   Genes: k141_28_34
   Rhea 19501, 19502; KEGG R01990; MetaNetX MNXR100467

52. L hydroxyproline reductase  NAD (HPROa), EC 1.5.1.12, 1.5.1.2
   L 1 Pyrroline 3 hydroxy 5 carboxylate + 2 H+ + NADH -> Trans 4 Hydroxy L proline + NAD+  (cytosol)
   Genes: k141_224_37
   KEGG R03291; MetaNetX MNXR100698

53. L hydroxyproline reductase  NADP (HPROb), EC 1.5.1.12, 1.5.1.2
   L 1 Pyrroline 3 hydroxy 5 carboxylate + 2 H+ + NADPH <-> Trans 4 Hydroxy L proline + NADP+  (cytosol)
   Genes: k141_224_37
   KEGG R03293; MetaNetX MNXR100699

54. Trans-4-Hydroxy-L-proline:NAD+ 5-oxidoreductase Arginine and proline metabolism EC:1.5.1.2 (HPROx), EC 1.5.1.12
   Trans 4 Hydroxy L proline + NAD+ <-> L 1 Pyrroline 3 hydroxy 5 carboxylate + 2 H+ + NADH  (cytosol)
   Genes: k141_251_120
   KEGG R03291; MetaNetX MNXR100698

55. L-1-pyrroline-3-hydroxy-5-carboxylate dehydrogenase (PHCD), EC 1.2.1.88, 1.5.1.12
   L 1 Pyrroline 3 hydroxy 5 carboxylate + 2 H2O + NAD+ -> L erythro 4 Hydroxyglutamate + H+ + NADH  (cytosol)
   Genes: k141_251_120
   Rhea 31155, 31156; KEGG R04444; MetaNetX MNXR102616

56. PY5CCR
   L 1 Pyrroline 3 hydroxy 5 carboxylate + NADH + 2 H+ -> Trans 4 Hydroxy L proline + NAD+  (cytosol)
   Genes: k141_224_37

57. PY5CCR2
   L 1 Pyrroline 3 hydroxy 5 carboxylate + NADPH + 2 H+ -> Trans 4 Hydroxy L proline + NADP+  (cytosol)
   Genes: k141_224_37

58. PY5CDHE
   L 1 Pyrroline 3 hydroxy 5 carboxylate + 2 H2O + NADP+ -> L erythro 4 Hydroxyglutamate + H+ + NADPH  (cytosol)
   Genes: k141_251_120

Genes: k141_133_56, k141_255_53, k141_47_5, k141_244_13, k141_255_51, k141_4_33, k141_230_64, k141_246_3, k141_90_42, k141_230_62, k141_255_81, k141_85_22, k141_98_6, k141_250_17, k141_28_34, k141_230_63, k141_203_9, k141_20_24, k141_214_24, k141_261_2, k141_28_32, k141_37_83, k141_68_20, k141_230_65, k141_279_50, k141_133_55, k141_216_6, k141_295_78, k141_295_79, k141_20_20, k141_222_27, k141_258_74, k141_277_43, k141_4_28, k141_68_19, k141_214_18, k141_214_19, k141_121_3, k141_224_37, k141_251_120, k141_29_26, k141_203_15, k141_238_44, k141_28_5, k141_133_53, k141_133_52, k141_133_54, k141_250_16, k141_113_2, k141_219_27, k141_34_36, k141_47_4, k141_103_12